2014_09_11_model (marichards/methanococcus): Biotin metabolism
Organism: an organism or community that the file does not name
4 reactions and 4 genes.
The model file names no subsystems; reactions are grouped by the subsystem or pathway that their identifiers have in BiGG, VMH, KEGG or MetaCyc, so a group may be only a fragment of its pathway.

- H + CoA + ATP + Pimelate => PPi + AMP + Pimeloyl-CoA in the cytosol. 6-Carboxyhyxanoate:CoA ligase (AMP-forming) (EC 6.2.1.14), encoded by mmp1575.
- H + L-Alanine + Pimeloyl-CoA => CO2 + CoA + 8-Amino-7-oxononanoate in the cytosol. 6-Carboxyhexanoyl-CoA:L-alanine C-carboxyhexanoyltransferase (EC 2.3.1.47), encoded by mmp1574.
- S-Adenosyl-L-methionine + 8-Amino-7-oxononanoate <=> 7-8-Diaminononanoate + S-Adenosyl-4-methylthio-2-oxobutanoate in the cytosol. S-Adenosyl-L-methionine:8-amino-7-oxononanoate aminotransferase (EC 2.6.1.62), encoded by mmp0865.
- CO2 + ATP + 7-8-Diaminononanoate => 3 H + Phosphate + ADP + Dethiobiotin in the cytosol. 7,8-Diaminononanoate:carbon-dioxide cyclo-ligase (EC 6.3.3.3), encoded by mmp1573.

Genes: mmp1575, mmp1574, mmp1573, mmp0865